A KEGG organism pathway
Organism: Mycolicibacterium neoaurum NRRL B-3805 (Prokaryotes > Bacteria > Actinomycetota > Mycolicibacterium) (part 8 of 9)
Genes are placed on KEGG's reference pathway by orthology. The organism may not use every step.

Further reactions
beta-D-Glucoside <=> D-Glucose. beta-D-Glucoside + H2O <=> D-Glucose + ROH (R03527, EC 3.2.1.21). Catalysed by beta-glucosidase: MyAD_11050.
D-Glucuronolactone <=> D-Glucarate. D-Glucuronolactone + NAD+ + 2 H2O <=> D-Glucarate + NADH + H+ (R02957, EC 1.2.1.3). Catalysed by aldehyde dehydrogenase (NAD+): MyAD_01765, MyAD_02855, MyAD_04755, MyAD_13535, MyAD_15390, MyAD_16075, MyAD_23385.
D-Glucarate <=> 5-Dehydro-4-deoxy-D-glucarate. D-Glucarate <=> 5-Dehydro-4-deoxy-D-glucarate + H2O (R02752, EC 4.2.1.40). Catalysed by glucarate dehydratase: gudD (MyAD_24630), MyAD_24695.
5-Dehydro-4-deoxy-D-glucarate <=> 2,5-Dioxopentanoate. 5-Dehydro-4-deoxy-D-glucarate <=> 2,5-Dioxopentanoate + H2O + CO2 (R02279, EC 4.2.1.41). Catalysed by 5-dehydro-4-deoxyglucarate dehydratase: MyAD_24700.
2,5-Dioxopentanoate <=> 2-Oxoglutarate. 2,5-Dioxopentanoate + NAD+ + H2O <=> 2-Oxoglutarate + NADH + H+ (R11768, EC 1.2.1.-). Catalysed by alpha-ketoglutaric semialdehyde dehydrogenase: MyAD_06650.
D-Glucarate <=> 2-Dehydro-3-deoxy-D-glucarate. D-Glucarate <=> 2-Dehydro-3-deoxy-D-glucarate + H2O (R08056, EC 4.2.1.40). Catalysed by glucarate dehydratase: gudD, MyAD_24695.
O-Succinyl-L-homoserine <=> 2-Oxobutanoate. O-Succinyl-L-homoserine + H2O <=> 2-Oxobutanoate + Succinate + Ammonia (R00999, EC 2.5.1.48). Catalysed by cystathionine gamma-synthase: MyAD_21135.
O-Succinyl-L-homoserine <=> L-Homocysteine. O-Succinyl-L-homoserine + Hydrogen sulfide <=> L-Homocysteine + Succinate (R01288, EC 2.5.1.48, 2.5.1.-). Catalysed by cystathionine gamma-synthase: MyAD_21135; O-succinylhomoserine sulfhydrylase: MyAD_04575.
Indole-3-acetaldehyde <=> Indole-3-acetate. Indole-3-acetaldehyde + NAD+ + H2O <=> Indole-3-acetate + NADH + H+ (R02678, EC 1.2.1.3). Catalysed by aldehyde dehydrogenase (NAD+): MyAD_01765, MyAD_02855, MyAD_04755, MyAD_13535, MyAD_15390, MyAD_16075, MyAD_23385.
(Indol-3-yl)acetamide <=> Indole-3-acetate. (Indol-3-yl)acetamide + H2O <=> Indole-3-acetate + Ammonia (R03096, EC 3.5.1.4). Catalysed by amidase: amiE, MyAD_08935, MyAD_11010, MyAD_18355, MyAD_18495.
(Indol-3-yl)acetamide <=> 3-Indoleacetonitrile. (Indol-3-yl)acetamide <=> 3-Indoleacetonitrile + H2O (R04020, EC 4.2.1.84). Catalysed by nitrile hydratase subunit alpha: MyAD_04360; nitrile hydratase subunit beta: MyAD_04355.
Phenylacetyl-CoA <=> Phenylacetic acid. Phenylacetyl-CoA + H2O <=> Phenylacetic acid + CoA (R09840, EC 3.1.2.-). Catalysed by acyl-CoA thioesterase: MyAD_19435.
3-Hydroxyanthranilate <=> Cinnavalininate. 2 3-Hydroxyanthranilate + 4 Oxygen <=> Cinnavalininate + 2 Superoxide + 2 Hydrogen peroxide + 2 H+ (R02670, EC 1.11.1.21, 1.11.1.6). Catalysed by catalase: MyAD_07385, MyAD_07510; catalase-peroxidase: MyAD_01930, MyAD_14815.
Nicotinate D-ribonucleotide <=> Nicotinate. Nicotinate D-ribonucleotide + Diphosphate + ADP + Orthophosphate <=> Nicotinate + 5-Phospho-alpha-D-ribose 1-diphosphate + ATP + H2O + H+ (R01724, EC 6.3.4.21). Catalysed by nicotinate phosphoribosyltransferase: MyAD_19670.
Nicotinate <=> Nicotinamide. Nicotinamide + H2O <=> Nicotinate + Ammonia (R01268, EC 3.5.1.19). Catalysed by nicotinamidase/pyrazinamidase: MyAD_00770.
Nicotinate D-ribonucleotide <=> Deamino-NAD+. Deamino-NAD+ + H2O <=> AMP + Nicotinate D-ribonucleotide (R03004, EC 3.6.1.22, 3.6.1.9). Catalysed by NAD+ diphosphatase: MyAD_08625; nucleoside triphosphate diphosphatase: MyAD_21655.
Nicotinate D-ribonucleotide <=> Nicotinate D-ribonucleoside. Nicotinate D-ribonucleotide + H2O <=> Nicotinate D-ribonucleoside + Orthophosphate (R03346, EC 3.1.3.5). Catalysed by 5'-nucleotidase: MyAD_14610.
Nicotinate D-ribonucleoside <=> Nicotinate. Nicotinate D-ribonucleoside + Orthophosphate <=> Nicotinate + alpha-D-Ribose 1-phosphate + H+ (R02295, EC 2.4.2.1). Catalysed by purine-nucleoside phosphorylase: MyAD_07885.
NAD+ <=> NADP+. ATP + NAD+ <=> ADP + NADP+ (R00104, EC 2.7.1.23). Catalysed by NAD+ kinase: ppnK (MyAD_16780).
NAD+ <=> NADP+. NADPH + NAD+ <=> NADP+ + NADH (R00112, EC 1.6.1.1). Catalysed by NAD(P) transhydrogenase: MyAD_11780.
NAD+ <=> Nicotinamide. NAD+ + Histone N6-acetyl-L-lysine + H2O <=> Nicotinamide + Histone-L-lysine + O-Acetyl-ADP-ribose + H+ (R10633, EC 2.3.1.286). Catalysed by NAD-dependent protein deacetylase/lipoamidase: MyAD_20725.
NAD+ <=> Nicotinamide. NAD+ + Protein N6-acetyl-L-lysine + H2O <=> Nicotinamide + Protein lysine + O-Acetyl-ADP-ribose + H+ (R10634, EC 2.3.1.286). Catalysed by NAD-dependent protein deacetylase/lipoamidase: MyAD_20725.
NAD+ <=> NADP+. NADPH + NAD+ + H+ <=> NADP+ + NADH + H+ (R13176, EC 7.1.1.1). Catalysed by proton-translocating NAD(P)+ transhydrogenase subunit alpha: MyAD_01700; proton-translocating NAD(P)+ transhydrogenase subunit beta: pntB (MyAD_01705).
dGDP <=> dGTP. dGTP + Pyruvate <=> dGDP + Phosphoenolpyruvate (R01858, EC 2.7.1.40). Catalysed by pyruvate kinase: MyAD_17280.
dGDP <=> dGMP. ATP + dGMP <=> ADP + dGDP (R02090, EC 2.7.4.8). Catalysed by guanylate kinase: MyAD_12730.
dCDP <=> dCMP. ATP + dCMP <=> ADP + dCDP (R01665, EC 2.7.4.25). Catalysed by CMP/dCMP kinase: MyAD_16710.
Links Enzyme N6-(lipoyl)lysine + 4-Methyl-2-oxopentanoate and [Dihydrolipoyllysine-residue (2-methylpropanoyl)transferase] S-(3-methylbutanoyl)dihydrolipoyllysine. 4-Methyl-2-oxopentanoate + Enzyme N6-(lipoyl)lysine <=> [Dihydrolipoyllysine-residue (2-methylpropanoyl)transferase] S-(3-methylbutanoyl)dihydrolipoyllysine + CO2 (R01702, EC 1.2.4.4). Catalysed by 2-oxoisovalerate dehydrogenase E1 component subunit alpha: MyAD_19330; 2-oxoisovalerate dehydrogenase E1 component subunit beta: MyAD_19325.
GDP-mannose <=> GDP-D-mannuronate. GDP-mannose + H2O + 2 NAD+ <=> GDP-D-mannuronate + 2 NADH + 2 H+ (R00880, EC 1.1.1.132). Catalysed by GDP-mannose 6-dehydrogenase: MyAD_23925.
1,4-beta-D-Mannan <=> D-Mannose. 1,4-beta-D-Mannan + (n-1) H2O <=> n D-Mannose (R01332, EC 3.2.1.78). Catalysed by mannan endo-1,4-beta-mannosidase: MyAD_18020.
L-Alanine <=> Pyruvate. L-Alanine + NAD+ + H2O <=> Pyruvate + Ammonia + NADH + H+ (R00396, EC 1.4.1.1). Catalysed by alanine dehydrogenase: MyAD_11420.
L-Alanine <=> D-Alanine (R00401, EC 5.1.1.1). Catalysed by alanine racemase: MyAD_07260.
Formate <=> Oxalate. Oxalate <=> Formate + CO2 (R00522, EC 4.1.1.2). Catalysed by oxalate decarboxylase: MyAD_10125.
L-Citrulline <=> L-Arginine. L-Arginine + H2O <=> L-Citrulline + Ammonia (R00552, EC 3.5.3.6). Catalysed by arginine deiminase: MyAD_21815.
4-Guanidinobutanamide <=> 4-Guanidinobutanoate. 4-Guanidinobutanamide + H2O <=> 4-Guanidinobutanoate + Ammonia (R03180, EC 3.5.1.4). Catalysed by amidase: amiE, MyAD_08935, MyAD_11010, MyAD_18355, MyAD_18495.
Indole <=> L-Tryptophan. L-Serine + Indole <=> L-Tryptophan + H2O (R00674, EC 4.2.1.20). Catalysed by tryptophan synthase alpha chain: MyAD_13750; tryptophan synthase beta chain: MyAD_13745.
Pyridoxal phosphate <=> Pyridoxamine phosphate. Pyridoxamine phosphate + H2O + Oxygen <=> Pyridoxal phosphate + Ammonia + Hydrogen peroxide (R00277, EC 1.4.3.5). Catalysed by pyridoxamine 5'-phosphate oxidase: MyAD_22635.
D-Gluconic acid <=> 6-Phospho-D-gluconate. ATP + D-Gluconic acid <=> ADP + 6-Phospho-D-gluconate (R01737, EC 2.7.1.12). Catalysed by gluconokinase: MyAD_14250.
O-Phospho-L-serine <=> L-Cysteine. O-Phospho-L-serine + Hydrogen sulfide <=> L-Cysteine + Orthophosphate (R07274, EC 2.5.1.47). Catalysed by cysteine synthase: MyAD_24930.
Thiamine <=> 5-(2-Hydroxyethyl)-4-methylthiazole + 4-Amino-5-hydroxymethyl-2-methylpyrimidine. Thiamine + H2O <=> 4-Amino-5-hydroxymethyl-2-methylpyrimidine + 5-(2-Hydroxyethyl)-4-methylthiazole + H+ (R02133, EC 3.5.99.2). Catalysed by thiaminase (transcriptional activator TenA): MyAD_03470.
N-Formyl-4-amino-5-aminomethyl-2-methylpyrimidine <=> 4-Amino-5-aminomethyl-2-methylpyrimidine. N-Formyl-4-amino-5-aminomethyl-2-methylpyrimidine + H2O <=> 4-Amino-5-aminomethyl-2-methylpyrimidine + Formate (R11313, EC 3.5.1.-). Catalysed by formylaminopyrimidine deformylase / aminopyrimidine aminohydrolase: MyAD_03465.
4-Amino-5-aminomethyl-2-methylpyrimidine <=> 4-Amino-5-hydroxymethyl-2-methylpyrimidine. 4-Amino-5-aminomethyl-2-methylpyrimidine + H2O <=> 4-Amino-5-hydroxymethyl-2-methylpyrimidine + Ammonia (R09993, EC 3.5.99.2, 3.5.99.-). Catalysed by thiaminase (transcriptional activator TenA): MyAD_03470; formylaminopyrimidine deformylase / aminopyrimidine aminohydrolase: MyAD_03465.
Tryptamine <=> Indole-3-acetaldehyde. Tryptamine + H2O + Oxygen <=> Indole-3-acetaldehyde + Ammonia + Hydrogen peroxide (R02173, EC 1.4.3.4). Catalysed by monoamine oxidase: MyAD_09200, MyAD_23970.
Androstenedione <=> Androsta-1,4-diene-3,17-dione. Androstenedione + Acceptor <=> Androsta-1,4-diene-3,17-dione + Reduced acceptor (R09884, EC 1.3.99.4). Catalysed by 3-oxosteroid 1-dehydrogenase: MyAD_23820.
Androsta-1,4-diene-3,17-dione <=> 9alpha-Hydroxyandrosta-1,4-diene-3,17-dione. Androsta-1,4-diene-3,17-dione + 2 Reduced ferredoxin + 2 H+ + Oxygen <=> 9alpha-Hydroxyandrosta-1,4-diene-3,17-dione + 2 Oxidized ferredoxin + H2O (R09860, EC 1.14.15.30). Catalysed by 3-ketosteroid 9alpha-monooxygenase subunit A: MyAD_08130, MyAD_21895, MyAD_23740; 3-ketosteroid 9alpha-monooxygenase subunit B: MyAD_24250.
3-Hydroxy-9,10-secoandrosta-1,3,5(10)-triene-9,17-dione <=> 3,4-Dihydroxy-9,10-secoandrosta-1,3,5(10)-triene-9,17-dione. 3-Hydroxy-9,10-secoandrosta-1,3,5(10)-triene-9,17-dione + Reduced FMN + Oxygen <=> 3,4-Dihydroxy-9,10-secoandrosta-1,3,5(10)-triene-9,17-dione + FMN + H2O (R09819, EC 1.14.14.12). Catalysed by 3-hydroxy-9,10-secoandrosta-1,3,5(10)-triene-9,17-dione monooxygenase: MyAD_09385, MyAD_24245; 3-hydroxy-9,10-secoandrosta-1,3,5(10)-triene-9,17-dione monooxygenase reductase component: MyAD_24230.
3,4-Dihydroxy-9,10-secoandrosta-1,3,5(10)-triene-9,17-dione <=> 3-Hydroxy-5,9,17-trioxo-4,5:9,10-disecoandrosta-1(10),2-dien-4-oate. 3,4-Dihydroxy-9,10-secoandrosta-1,3,5(10)-triene-9,17-dione + Oxygen <=> 3-Hydroxy-5,9,17-trioxo-4,5:9,10-disecoandrosta-1(10),2-dien-4-oate (R04597, EC 1.13.11.25). Catalysed by 3,4-dihydroxy-9,10-secoandrosta-1,3,5(10)-triene-9,17-dione 4,5-dioxygenase: MyAD_24235.
3-Hydroxy-5,9,17-trioxo-4,5:9,10-disecoandrosta-1(10),2-dien-4-oate <=> 3-[(3aS,4S,7aS)-7a-Methyl-1,5-dioxo-octahydro-1H-inden-4-yl]propanoate. 3-Hydroxy-5,9,17-trioxo-4,5:9,10-disecoandrosta-1(10),2-dien-4-oate + H2O <=> 3-[(3aS,4S,7aS)-7a-Methyl-1,5-dioxo-octahydro-1H-inden-4-yl]propanoate + (2Z,4Z)-2-Hydroxyhexa-2,4-dienoate (R09883, EC 3.7.1.17). Catalysed by 4,5:9,10-diseco-3-hydroxy-5,9,17-trioxoandrosta-1(10),2-diene-4-oate hydrolase: MyAD_24240.
3-[(3aS,4S,7aS)-7a-Methyl-1,5-dioxo-octahydro-1H-inden-4-yl]propanoate <=> 3-[(3aS,4S,7aS)-7a-Methyl-1,5-dioxo-octahydro-1H-inden-4-yl]propanoyl-CoA. ATP + 3-[(3aS,4S,7aS)-7a-Methyl-1,5-dioxo-octahydro-1H-inden-4-yl]propanoate + CoA <=> AMP + Diphosphate + 3-[(3aS,4S,7aS)-7a-Methyl-1,5-dioxo-octahydro-1H-inden-4-yl]propanoyl-CoA (R10769, EC 6.2.1.41). Catalysed by HIP---CoA ligase: MyAD_24160.
Thymine <=> Thymidine. Thymidine + Orthophosphate <=> Thymine + 2-Deoxy-D-ribose 1-phosphate (R01570, EC 2.4.2.2, 2.4.2.4). Catalysed by thymidine phosphorylase: MyAD_07830; purine/pyrimidine-nucleoside phosphorylase: MyAD_05910.
dTTP <=> dTMP. dTTP + H2O <=> dTMP + Diphosphate (R11323, EC 3.6.1.9, 3.6.1.-). Catalysed by nucleoside triphosphate diphosphatase: MyAD_21655; nucleoside triphosphate pyrophosphatase: MyAD_08110.
Thymidine <=> dTMP. dTMP + H2O <=> Thymidine + Orthophosphate (R01569, EC 3.1.3.5). Catalysed by 5'-nucleotidase: MyAD_14610.
7,8-Diaminononanoate <=> 8-Amino-7-(carboxyamino)nonanoate. 7,8-Diaminononanoate + CO2 <=> 8-Amino-7-(carboxyamino)nonanoate (R12933, EC 6.3.3.3). Catalysed by dethiobiotin synthetase: MyAD_13480.
3-Hydroxypimeloyl-CoA <=> 3-Oxopimeloyl-CoA. 3-Hydroxypimeloyl-CoA + NAD+ <=> 3-Oxopimeloyl-CoA + NADH + H+ (R05305, EC 1.1.1.35). Catalysed by 3-hydroxyacyl-CoA dehydrogenase / enoyl-CoA hydratase / 3-hydroxybutyryl-CoA epimerase: MyAD_22850.
3-Oxopimeloyl-CoA <=> Glutaryl-CoA. 3-Oxopimeloyl-CoA + CoA <=> Glutaryl-CoA + Acetyl-CoA (R05586, EC 2.3.1.16). Catalysed by acetyl-CoA acyltransferase: MyAD_12460, MyAD_16045, MyAD_19520, MyAD_20810, MyAD_21250, MyAD_24045, MyAD_24135.
Biotin <=> Biotinyl-5'-AMP. ATP + Biotin <=> Diphosphate + Biotinyl-5'-AMP (R01074, EC 6.3.4.15). Catalysed by BirA family transcriptional regulator, biotin operon repressor / biotin---[acetyl-CoA-carboxylase] ligase: MyAD_08205.
Biotinyl-5'-AMP <=> Holo-[carboxylase]. Biotinyl-5'-AMP + Apo-[carboxylase] <=> AMP + Holo-[carboxylase] (R05145, EC 6.3.4.15). Catalysed by BirA family transcriptional regulator, biotin operon repressor / biotin---[acetyl-CoA-carboxylase] ligase: MyAD_08205.
(S)-Allantoin <=> (R)(-)-Allantoin (R03925, EC 5.1.99.3). Catalysed by allantoin racemase: MyAD_14440.
(S)-Ureidoglycine <=> (S)-Ureidoglycolate. (S)-Ureidoglycine + H2O <=> (S)-Ureidoglycolate + Ammonia (R05554, EC 3.5.3.26). Catalysed by (S)-ureidoglycine aminohydrolase: MyAD_14445.
Urea <=> Urea-1-carboxylate. ATP + Urea + HCO3- <=> ADP + Orthophosphate + Urea-1-carboxylate (R00774, EC 6.3.4.6). Catalysed by urea/guanidine carboxylase: MyAD_09140.
Urea-1-carboxylate <=> CO2. Urea-1-carboxylate + H2O <=> 2 CO2 + 2 Ammonia (R00005, EC 3.5.1.54). Catalysed by allophanate hydrolase: MyAD_09135, MyAD_15280.
Urea <=> HCO3-. Urea + 2 H2O <=> HCO3- + 2 Ammonia (R13420, EC 3.5.1.5). Catalysed by urease subunit alpha: ureC (MyAD_15460), ureC (MyAD_22880); urease subunit beta: ureB (MyAD_15465); urease subunit gamma: MyAD_15470; urease subunit gamma/beta: MyAD_22875.
HCO3- <=> CO2. HCO3- + H+ <=> CO2 + H2O (R10092, EC 4.2.1.1). Catalysed by carbonic anhydrase: MyAD_11545, MyAD_24445.
ADP-glucose <=> alpha-Maltose 1-phosphate. ADP-glucose + D-Glucose 1-phosphate <=> ADP + alpha-Maltose 1-phosphate (R11530, EC 2.4.1.342). Catalysed by alpha-maltose-1-phosphate synthase: MyAD_20395.
alpha-Maltose 1-phosphate <=> Amylose. alpha-Maltose 1-phosphate + Amylose(n) <=> Orthophosphate + Amylose(n+2) (R09994, EC 2.4.99.16). Catalysed by starch synthase (maltosyl-transferring): MyAD_19695.
Starch <=> Dextrin. Starch <=> Dextrin + Maltose (R02112, EC 3.2.1.133). Catalysed by cyclomaltodextrinase / maltogenic alpha-amylase / neopullulanase: MyAD_15320.
Cyclomaltodextrin <=> Maltodextrin. Cyclomaltodextrin + H2O <=> Maltodextrin (R03122, EC 3.2.1.54). Catalysed by cyclomaltodextrinase / maltogenic alpha-amylase / neopullulanase: MyAD_15320.
Maltodextrin <=> Maltose. Maltodextrin + H2O <=> Maltose (R11262, EC 3.2.1.133). Catalysed by cyclomaltodextrinase / maltogenic alpha-amylase / neopullulanase: MyAD_15320.
Maltose <=> D-Glucose. Maltose + H2O <=> 2 D-Glucose (R00028, EC 3.2.1.20). Catalysed by alpha-glucosidase: MyAD_19215.
Maltose <=> D-Glucose. Amylose + n D-Glucose <=> n Maltose (R05196, EC 2.4.1.25). Catalysed by 4-alpha-glucanotransferase: MyAD_15660.
Maltose <=> alpha-Maltose 1-phosphate. ATP + Maltose <=> ADP + alpha-Maltose 1-phosphate (R09945, EC 2.7.1.175). Catalysed by maltokinase: MyAD_00800, MyAD_03310.
4a-Hydroxytetrahydrobiopterin <=> Dihydrobiopterin. 4a-Hydroxytetrahydrobiopterin <=> Dihydrobiopterin + H2O (R04734, EC 4.2.1.96). Catalysed by 4a-hydroxytetrahydrobiopterin dehydratase: MyAD_11210, MyAD_20615.
Tetrahydrobiopterin <=> 7,8-Dihydrobiopterin. Tetrahydrobiopterin + NADP+ <=> 7,8-Dihydrobiopterin + NADPH + H+ (R11765, EC 1.5.1.3). Catalysed by dihydrofolate reductase: MyAD_11475.
Naringenin <=> Naringenin 7-O-beta-D-glucoside. Naringenin 7-O-beta-D-glucoside + H2O <=> Naringenin + beta-D-Glucose (R13081, EC 3.2.1.21). Catalysed by beta-glucosidase: MyAD_11050.
Tyramine <=> 4-Hydroxyphenylacetaldehyde. Tyramine + H2O + Oxygen <=> 4-Hydroxyphenylacetaldehyde + Ammonia + Hydrogen peroxide (R02382, EC 1.4.3.21, 1.4.3.4). Catalysed by monoamine oxidase: MyAD_09200, MyAD_23970; primary-amine oxidase: MyAD_14225.
Trehalose dimycolate <=> Mycolic acid. Trehalose dimycolate + H2O <=> Mycolic acid + Trehalose monomycolate (R13279). Catalysed by trehalose dimycolate hydrolase: MyAD_06960.
1,3-Diaminopropane <=> 3-Aminopropanal. 1,3-Diaminopropane + Oxygen + H2O <=> 3-Aminopropanal + Ammonia + Hydrogen peroxide (R03139, EC 1.4.3.21). Catalysed by primary-amine oxidase: MyAD_14225.
Ectoine <=> 5-Hydroxyectoine. Ectoine + 2-Oxoglutarate + Oxygen <=> 5-Hydroxyectoine + Succinate + CO2 (R08050, EC 1.14.11.55). Catalysed by ectoine hydroxylase: MyAD_14035.
(S)-4-Hydroxymandelonitrile <=> Dhurrin. Dhurrin + H2O <=> (S)-4-Hydroxymandelonitrile + beta-D-Glucose (R10035, EC 3.2.1.21). Catalysed by beta-glucosidase: MyAD_11050.
Reduced FMN <=> Dimethylbenzimidazole. Reduced FMN + Oxygen <=> Dimethylbenzimidazole + D-Erythrose 4-phosphate + H2O (R09083, EC 1.13.11.79). Catalysed by 5,6-dimethylbenzimidazole synthase: MyAD_24360.
Formaldehyde <=> Formate. Formaldehyde + NAD+ + H2O <=> Formate + NADH + H+ (R00604, EC 1.2.1.46). Catalysed by glutathione-independent formaldehyde dehydrogenase: MyAD_02245.
Formaldehyde <=> Formate. 2 Formaldehyde + H2O <=> Formate + Methanol (R00614, EC 1.2.98.1). Catalysed by formaldehyde dismutase / methanol dehydrogenase: MyAD_25070.
S-(Hydroxymethyl)glutathione <=> S-Formylglutathione. S-(Hydroxymethyl)glutathione + NAD+ <=> S-Formylglutathione + NADH + H+ (R06983, EC 1.1.1.284). Catalysed by S-(hydroxymethyl)glutathione dehydrogenase / alcohol dehydrogenase: MyAD_01480, MyAD_22910, MyAD_23420.
Methylamine <=> N-Methyl-L-glutamate. Methylamine + L-Glutamate <=> Ammonia + N-Methyl-L-glutamate (R01586, EC 2.1.1.21). Catalysed by methylamine---glutamate N-methyltransferase subunit A: MyAD_25160; methylamine---glutamate N-methyltransferase subunit B: MyAD_25165; methylamine---glutamate N-methyltransferase subunit C: MyAD_25170.
Molybdoenzyme molybdenum cofactor <=> Guanylyl molybdenum cofactor. Molybdoenzyme molybdenum cofactor + GTP <=> Guanylyl molybdenum cofactor + Diphosphate (R11581, EC 2.7.7.77). Catalysed by molybdenum cofactor guanylyltransferase: MyAD_18875.
Dopamine <=> 3,4-Dihydroxyphenylacetaldehyde. Dopamine + H2O + Oxygen <=> 3,4-Dihydroxyphenylacetaldehyde + Ammonia + Hydrogen peroxide (R04300, EC 1.4.3.21, 1.4.3.4). Catalysed by monoamine oxidase: MyAD_09200, MyAD_23970; primary-amine oxidase: MyAD_14225.
3-Methoxytyramine <=> 3-Methoxy-4-hydroxyphenylacetaldehyde. 3-Methoxytyramine + H2O + Oxygen <=> 3-Methoxy-4-hydroxyphenylacetaldehyde + Hydrogen peroxide + Ammonia (R04890, EC 1.4.3.4). Catalysed by monoamine oxidase: MyAD_09200, MyAD_23970.
5-Oxoproline <=> L-Glutamate. ATP + 5-Oxoproline + 2 H2O <=> ADP + Orthophosphate + L-Glutamate (R00251, EC 3.5.2.9). Catalysed by 5-oxoprolinase (ATP-hydrolysing) subunit A: MyAD_24325.
Propanoate <=> Propanoyl-CoA. ATP + Propanoate + CoA <=> AMP + Diphosphate + Propanoyl-CoA (R00925, EC 6.2.1.1, 6.2.1.17). Catalysed by acetyl-CoA synthetase: MyAD_22565, MyAD_24840; propionyl-CoA synthetase: prpE (MyAD_21495).
Propanoate <=> Propanoyl phosphate. ATP + Propanoate <=> ADP + Propanoyl phosphate (R01353, EC 2.7.2.1). Catalysed by acetate kinase: MyAD_04665.
D-Tagatose 6-phosphate <=> D-Tagatose 1,6-bisphosphate. D-Tagatose 6-phosphate + ATP <=> D-Tagatose 1,6-bisphosphate + ADP (R03236, EC 2.7.1.11). Catalysed by ATP-dependent phosphofructokinase / diphosphate-dependent phosphofructokinase: MyAD_10370.
myo-Inositol 4-phosphate <=> myo-Inositol. myo-Inositol 4-phosphate + H2O <=> myo-Inositol + Orthophosphate (R01186, EC 3.1.3.25). Catalysed by myo-inositol-1(or 4)-monophosphatase: MyAD_11850, MyAD_13090, MyAD_13685.
Agmatine <=> N-Carbamoylputrescine. Agmatine + H2O <=> N-Carbamoylputrescine + Ammonia (R01416, EC 3.5.3.12). Catalysed by agmatine deiminase: MyAD_03115.
N-Carbamoylputrescine <=> Putrescine. N-Carbamoylputrescine + H2O <=> Putrescine + CO2 + Ammonia (R01152, EC 3.5.1.53). Catalysed by N-carbamoylputrescine amidase: MyAD_03110.
4-Aminobutyraldehyde <=> 4-Aminobutanoate. 4-Aminobutyraldehyde + NADP+ + H2O <=> 4-Aminobutanoate + NADPH + H+ (R01986, EC 1.2.1.3). Catalysed by aldehyde dehydrogenase (NAD+): MyAD_01765, MyAD_02855, MyAD_04755, MyAD_13535, MyAD_15390, MyAD_16075, MyAD_23385.
4-Aminobutyraldehyde <=> 4-Aminobutanoate. 4-Aminobutyraldehyde + NAD+ + H2O <=> 4-Aminobutanoate + NADH + H+ (R02549, EC 1.2.1.3). Catalysed by aldehyde dehydrogenase (NAD+): MyAD_01765, MyAD_02855, MyAD_04755, MyAD_13535, MyAD_15390, MyAD_16075, MyAD_23385.
N-Methylputrescine <=> 1-Methylpyrrolinium. N-Methylputrescine + Oxygen + H+ <=> 1-Methylpyrrolinium + Hydrogen peroxide + Ammonia (R04027, EC 1.4.3.21). Catalysed by primary-amine oxidase: MyAD_14225.
Putrescine <=> 4-Aminobutyraldehyde. Putrescine + Pyruvate <=> 4-Aminobutyraldehyde + L-Alanine (R08714, EC 2.6.1.113). Catalysed by putrescine---pyruvate transaminase: MyAD_16475.
L-Noradrenaline <=> 3,4-Dihydroxymandelaldehyde. L-Noradrenaline + H2O + Oxygen <=> 3,4-Dihydroxymandelaldehyde + Ammonia + Hydrogen peroxide (R02532, EC 1.4.3.4). Catalysed by monoamine oxidase: MyAD_09200, MyAD_23970.
3,4-Dihydroxymandelaldehyde <=> L-Adrenaline. L-Adrenaline + H2O + Oxygen <=> 3,4-Dihydroxymandelaldehyde + Methylamine + Hydrogen peroxide (R02919, EC 1.4.3.4). Catalysed by monoamine oxidase: MyAD_09200, MyAD_23970.
L-Metanephrine <=> 3-Methoxy-4-hydroxyphenylglycolaldehyde. L-Metanephrine + H2O + Oxygen <=> 3-Methoxy-4-hydroxyphenylglycolaldehyde + Hydrogen peroxide + Methylamine (R04894, EC 1.4.3.4). Catalysed by monoamine oxidase: MyAD_09200, MyAD_23970.
3,4-Dihydroxymandelaldehyde <=> 3,4-Dihydroxyphenylethyleneglycol. 3,4-Dihydroxyphenylethyleneglycol + NAD+ <=> 3,4-Dihydroxymandelaldehyde + NADH + H+ (R04880, EC 1.1.1.1). Catalysed by S-(hydroxymethyl)glutathione dehydrogenase / alcohol dehydrogenase: MyAD_01480, MyAD_22910, MyAD_23420; alcohol dehydrogenase, propanol-preferring: MyAD_16650.
L-Normetanephrine <=> 3-Methoxy-4-hydroxyphenylglycolaldehyde. L-Normetanephrine + H2O + Oxygen <=> 3-Methoxy-4-hydroxyphenylglycolaldehyde + Ammonia + Hydrogen peroxide (R04893, EC 1.4.3.4). Catalysed by monoamine oxidase: MyAD_09200, MyAD_23970.
Creatinine <=> Creatine. Creatinine + H2O <=> Creatine (R01884, EC 3.5.2.10). Catalysed by creatinine amidohydrolase: MyAD_21630.
Creatinine <=> N-Methylhydantoin. Creatinine + H2O <=> N-Methylhydantoin + Ammonia (R02922, EC 3.5.4.21). Catalysed by cytosine/creatinine deaminase: MyAD_19165.
N-Methylhydantoin <=> N-Carbamoylsarcosine. ATP + N-Methylhydantoin + 2 H2O <=> ADP + Orthophosphate + N-Carbamoylsarcosine (R03187, EC 3.5.2.14). Catalysed by N-methylhydantoinase A: MyAD_08660.
L-Glutamate 5-semialdehyde <=> L-Glutamate. L-Glutamate 5-semialdehyde + NAD+ + H2O <=> L-Glutamate + NADH + H+ (R00245, EC 1.2.1.88). Catalysed by 1-pyrroline-5-carboxylate dehydrogenase: MyAD_20480.
3'-Phosphoadenylyl sulfate <=> Adenylyl sulfate. 3'-Phosphoadenylyl sulfate + H2O <=> Adenylyl sulfate + Orthophosphate (R00508, EC 3.1.3.7). Catalysed by 3'(2'), 5'-bisphosphate nucleotidase: MyAD_13860, MyAD_19985; bifunctional oligoribonuclease and PAP phosphatase NrnA: MyAD_11250.
UDP-L-arabinose <=> UDP-L-arabinofuranose (R09009, EC 5.4.99.9). Catalysed by UDP-galactopyranose mutase: MyAD_00455.
Lactose <=> alpha-D-Glucose + D-Galactose. Lactose + H2O <=> alpha-D-Glucose + D-Galactose (R01678, EC 3.2.1.23). Catalysed by beta-galactosidase: MyAD_22655.
sn-Glycerol 3-phosphate <=> Glycerol. sn-Glycerol 3-phosphate + H2O <=> Glycerol + Orthophosphate (R00841, EC 3.1.3.21). Catalysed by glycerol-1-phosphatase: MyAD_16795.
sn-Glycerol 3-phosphate <=> Glycerone phosphate. sn-Glycerol 3-phosphate + NAD+ <=> Glycerone phosphate + NADH + H+ (R00842, EC 1.1.1.94). Catalysed by glycerol-3-phosphate dehydrogenase (NAD(P)+): MyAD_05945, MyAD_10520.
sn-Glycerol 3-phosphate <=> Glycerone phosphate. sn-Glycerol 3-phosphate + NADP+ <=> Glycerone phosphate + NADPH + H+ (R00844, EC 1.1.1.94). Catalysed by glycerol-3-phosphate dehydrogenase (NAD(P)+): MyAD_05945, MyAD_10520.
sn-Glycerol 3-phosphate <=> Glycerol. ATP + Glycerol <=> ADP + sn-Glycerol 3-phosphate (R00847, EC 2.7.1.30). Catalysed by glycerol kinase: glpK (MyAD_07055).
sn-Glycerol 3-phosphate <=> Glycerone phosphate. sn-Glycerol 3-phosphate + FAD <=> Glycerone phosphate + FADH2 (R00848, EC 1.1.5.3). Catalysed by glycerol-3-phosphate dehydrogenase: MyAD_07910, MyAD_17975.
Acylglycerone phosphate <=> O-Alkylglycerone phosphate. Acylglycerone phosphate + Long-chain alcohol <=> O-Alkylglycerone phosphate + Long-chain acid anion (R04311, EC 2.5.1.26). Catalysed by alkyldihydroxyacetonephosphate synthase: MyAD_17985.
1,2-Diacyl-sn-glycerol <=> Phosphatidate. ATP + 1,2-Diacyl-sn-glycerol <=> ADP + Phosphatidate (R02240, EC 2.7.1.107). Catalysed by diacylglycerol kinase (ATP): MyAD_17990.
N-Acetyl-D-glucosamine 6-phosphate <=> D-Glucosamine 6-phosphate. N-Acetyl-D-glucosamine 6-phosphate + H2O <=> D-Glucosamine 6-phosphate + Acetate (R02059, EC 3.5.1.25). Catalysed by N-acetylglucosamine-6-phosphate deacetylase: MyAD_09715.
Ethanolamine <=> Acetaldehyde. Ethanolamine <=> Acetaldehyde + Ammonia (R00749, EC 4.3.1.7). Catalysed by ethanolamine ammonia-lyase large subunit: MyAD_07130; ethanolamine ammonia-lyase small subunit: MyAD_07135.
CDP-diacylglycerol <=> Phosphatidylglycerophosphate. CDP-diacylglycerol + sn-Glycerol 3-phosphate <=> CMP + Phosphatidylglycerophosphate (R01801, EC 2.7.8.5). Catalysed by CDP-diacylglycerol---glycerol-3-phosphate 3-phosphatidyltransferase: MyAD_11560.
CDP-diacylglycerol + Phosphatidylglycerol <=> Cardiolipin. Phosphatidylglycerol + CDP-diacylglycerol <=> Cardiolipin + CMP (R02030, EC 2.7.8.41). Catalysed by cardiolipin synthase (CMP-forming): MyAD_15585.
D-Glucose 6-phosphate <=> D-Glucose. ATP + D-Glucose <=> ADP + D-Glucose 6-phosphate (R00299, EC 2.7.1.2). Catalysed by glucokinase: MyAD_06300.
D-Glucose 6-phosphate <=> D-Fructose 6-phosphate (R00771, EC 5.3.1.9). Catalysed by glucose-6-phosphate isomerase: MyAD_22120.
D-Glucose 6-phosphate <=> 1D-myo-Inositol 3-phosphate (R07324, EC 5.5.1.4). Catalysed by myo-inositol-1-phosphate synthase: MyAD_02290.
D-Ornithine <=> D-Arginine. D-Arginine + H2O <=> D-Ornithine + Urea (R02458, EC 3.5.3.10). Catalysed by guanidinobutyrase / D-arginase: MyAD_05665.
Lactosylceramide <=> Glucosylceramide. Lactosylceramide + H2O <=> Glucosylceramide + D-Galactose (R03355, EC 3.2.1.23). Catalysed by beta-galactosidase: MyAD_22655.
Glutathione <=> Cys-Gly. Glutathione + H2O <=> Cys-Gly + L-Glutamate (R00494, EC 3.4.19.13). Catalysed by gamma-glutamyltranspeptidase / glutathione hydrolase: MyAD_06660.
Cys-Gly <=> Glycine + L-Cysteine. Cys-Gly + H2O <=> L-Cysteine + Glycine (R00899, EC 3.4.11.1, 3.4.11.2). Catalysed by leucyl aminopeptidase: MyAD_17705; aminopeptidase N: MyAD_19185.
Glutathione <=> (5-L-Glutamyl)-L-amino acid. Glutathione + L-Amino acid <=> Cys-Gly + (5-L-Glutamyl)-L-amino acid (R01262, EC 2.3.2.2). Catalysed by gamma-glutamyltranspeptidase / glutathione hydrolase: MyAD_06660.
R-S-Glutathione <=> R-S-Cysteinylglycine. R-S-Glutathione + H2O <=> R-S-Cysteinylglycine + L-Glutamate (R03916, EC 2.3.2.2). Catalysed by gamma-glutamyltranspeptidase / glutathione hydrolase: MyAD_06660.
R-S-Cysteinylglycine <=> S-Substituted L-cysteine. R-S-Cysteinylglycine + H2O <=> S-Substituted L-cysteine + Glycine (R04951, EC 3.4.11.1, 3.4.11.2). Catalysed by leucyl aminopeptidase: MyAD_17705; aminopeptidase N: MyAD_19185.
Glutathione disulfide <=> Glutathione. Hydrogen peroxide + 2 Glutathione <=> Glutathione disulfide + 2 H2O (R00274, EC 1.11.1.9). Catalysed by glutathione peroxidase: MyAD_23280.
L-Fuculose 1-phosphate <=> Glycerone phosphate. L-Fuculose 1-phosphate <=> Glycerone phosphate + (S)-Lactaldehyde (R02262, EC 4.1.2.17). Catalysed by L-fuculose-phosphate aldolase: MyAD_05900.
Nitroalkane <=> Nitrite. Ethylnitronate + Oxygen + Reduced FMN <=> Acetaldehyde + Nitrite + FMN + H2O (R00025, EC 1.13.12.16). Catalysed by nitronate monooxygenase: MyAD_07750, MyAD_14375, MyAD_15950.
Peptide <=> L-Proline. Peptide + H2O <=> L-Proline + Peptide (R00135, EC 3.4.11.5). Catalysed by proline iminopeptidase: MyAD_12160, MyAD_20050.
4-Hydroxy-2-oxoglutarate <=> Glyoxylate. 4-Hydroxy-2-oxoglutarate <=> Pyruvate + Glyoxylate (R00470, EC 4.1.3.42). Catalysed by 2-dehydro-3-deoxyphosphogluconate aldolase / (4S)-4-hydroxy-2-oxoglutarate aldolase: MyAD_18205.
L-Asparagine <=> L-Aspartate. L-Asparagine + H2O <=> L-Aspartate + Ammonia (R00485, EC 3.5.1.1). Catalysed by L-asparaginase: MyAD_13370.
Formamide <=> Ammonia. Formamide + H2O <=> Formate + Ammonia (R00524, EC 3.5.1.49). Catalysed by formamidase: MyAD_23790.
L-Asparagine <=> L-Aspartate. ATP + L-Aspartate + L-Glutamine + H2O <=> AMP + Diphosphate + L-Asparagine + L-Glutamate (R00578, EC 6.3.5.4). Catalysed by asparagine synthase (glutamine-hydrolysing): MyAD_10825, MyAD_17635.

This pathway is Metabolic pathways - Mycolicibacterium neoaurum NRRL B-3805.
KEGG pathway myn01100
